A KEGG organism pathway
Organism: Synechococcus sp. CC9902 (Prokaryotes > Bacteria > Cyanobacteriota > Synechococcus)
Derived from the reference map by orthology, which does not show that the pathway is active here.

## Reaction sequence 1
Step 1: UMP <=> UDP. ATP + UMP <=> ADP + UDP (R00158, EC 2.7.4.22). Catalysed by uridylate kinase: Syncc9902_1648.
Step 2: UDP <=> UTP. ATP + UDP <=> ADP + UTP (R00156, EC 2.7.4.6). Catalysed by nucleoside-diphosphate kinase: Syncc9902_2171.
Step 3: UTP => CTP. ATP + UTP + Ammonia <=> ADP + Orthophosphate + CTP (R00571, EC 6.3.4.2). Catalysed by CTP synthase: Syncc9902_2235. Alternatively: ATP + UTP + L-Glutamine + H2O <=> ADP + Orthophosphate + CTP + L-Glutamate (R00573, EC 6.3.4.2). Catalysed by CTP synthase: Syncc9902_2235.
Step 4: CTP <=> CDP. ATP + CDP <=> ADP + CTP (R00570, EC 2.7.4.6). Catalysed by nucleoside-diphosphate kinase: Syncc9902_2171.

## Reaction sequence 2
Step 1: L-Glutamine => Carbamoyl phosphate. 2 ATP + L-Glutamine + HCO3- + H2O <=> 2 ADP + Orthophosphate + L-Glutamate + Carbamoyl phosphate (R00575, EC 6.3.5.5). Catalysed by carbamoyl-phosphate synthase large subunit: Syncc9902_0836; carbamoyl-phosphate synthase small subunit: Syncc9902_1307.
Step 2: Carbamoyl phosphate => N-Carbamoyl-L-aspartate. Carbamoyl phosphate + L-Aspartate <=> Orthophosphate + N-Carbamoyl-L-aspartate (R01397, EC 2.1.3.2). Catalysed by aspartate carbamoyltransferase catalytic subunit: Syncc9902_2051, Syncc9902_2261.
Step 3: N-Carbamoyl-L-aspartate <=> (S)-Dihydroorotate. (S)-Dihydroorotate + H2O <=> N-Carbamoyl-L-aspartate (R01993, EC 3.5.2.3). Catalysed by dihydroorotase: Syncc9902_1658, Syncc9902_0892.
Step 4: (S)-Dihydroorotate <=> Orotate. (S)-Dihydroorotate + Quinone <=> Orotate + Hydroquinone (R01868, EC 1.3.5.2). Catalysed by dihydroorotate dehydrogenase: Syncc9902_2150.
Step 5: Orotate + 5-Phospho-alpha-D-ribose 1-diphosphate <=> Orotidine 5'-phosphate. Orotidine 5'-phosphate + Diphosphate <=> Orotate + 5-Phospho-alpha-D-ribose 1-diphosphate (R01870, EC 2.4.2.10). Catalysed by orotate phosphoribosyltransferase: Syncc9902_0260.
Step 6: Orotidine 5'-phosphate => UMP. Orotidine 5'-phosphate <=> UMP + CO2 (R00965, EC 4.1.1.23). Catalysed by orotidine-5'-phosphate decarboxylase: Syncc9902_0570.

## Reaction sequence 3 (genes listed for only part of it)
Step 1: UDP => dUDP. Reaction R02018. No gene is listed for this step.
Step 2: dUDP <=> dUTP. ATP + dUDP <=> ADP + dUTP (R02331, EC 2.7.4.6). Catalysed by nucleoside-diphosphate kinase: Syncc9902_2171.
Step 3: dUTP => dUMP. Reaction R02100. No gene is listed for this step.
Step 4: dUMP => dTMP. 5,10-Methylenetetrahydrofolate + dUMP + NADPH + H+ <=> Tetrahydrofolate + dTMP + NADP+ (R06613, EC 2.1.1.148). Catalysed by thymidylate synthase (FAD): Syncc9902_2071.
Step 5: dTMP => dTDP. ATP + dTMP <=> ADP + dTDP (R02094, EC 2.7.4.9). Catalysed by dTMP kinase: Syncc9902_0312.
Step 6: dTDP <=> dTTP. ATP + dTDP <=> ADP + dTTP (R02093, EC 2.7.4.6). Catalysed by nucleoside-diphosphate kinase: Syncc9902_2171.

## Further reactions
  3-Ureidopropionate => beta-Alanine. 3-Ureidopropionate + H2O <=> beta-Alanine + CO2 + Ammonia (R00905, EC 3.5.1.6). Catalysed by beta-ureidopropionase / N-carbamoyl-L-amino-acid hydrolase: Syncc9902_2259.
  (R)-3-Ureidoisobutyrate => (R)-3-Amino-2-methylpropanoate. (R)-3-Ureidoisobutyrate + H2O <=> (R)-3-Amino-2-methylpropanoate + CO2 + Ammonia (R04666, EC 3.5.1.6). Catalysed by beta-ureidopropionase / N-carbamoyl-L-amino-acid hydrolase: Syncc9902_2259.
  Uracil => UMP. UMP + Diphosphate <=> Uracil + 5-Phospho-alpha-D-ribose 1-diphosphate (R00966, EC 2.4.2.9). Catalysed by uracil phosphoribosyltransferase: Syncc9902_1220; pyrimidine operon attenuation protein / uracil phosphoribosyltransferase: Syncc9902_0514.
  UMP => Uridine. UMP + H2O <=> Uridine + Orthophosphate (R00963, EC 3.1.3.5). Catalysed by 5'/3'-nucleotidase: Syncc9902_1499.
  Uridine => UMP. ATP + Uridine <=> ADP + UMP (R00964, EC 2.7.1.48). Catalysed by uridine kinase: Syncc9902_1007.
  Uridine => UMP. UTP + Uridine <=> UDP + UMP (R00967). Catalysed by uridine kinase: Syncc9902_1007.
  Uridine => UMP. GTP + Uridine <=> GDP + UMP (R00968, EC 2.7.1.48). Catalysed by uridine kinase: Syncc9902_1007.
  Uridine => UMP. ITP + Uridine <=> IDP + UMP (R00970). Catalysed by uridine kinase: Syncc9902_1007.
  Uridine => UMP. dGTP + Uridine <=> dGDP + UMP (R01880). Catalysed by uridine kinase: Syncc9902_1007.
  Uridine => UMP. dTTP + Uridine <=> dTDP + UMP (R02097). Catalysed by uridine kinase: Syncc9902_1007.
  Uridine => UMP. dCTP + Uridine <=> dCDP + UMP (R02327). Catalysed by uridine kinase: Syncc9902_1007.
  Uridine => UMP. dUTP + Uridine <=> dUDP + UMP (R02332). Catalysed by uridine kinase: Syncc9902_1007.
  dUMP => dUDP. ATP + dUMP <=> ADP + dUDP (R02098, EC 2.7.4.9). Catalysed by dTMP kinase: Syncc9902_0312.
  dUMP => Deoxyuridine. dUMP + H2O <=> Deoxyuridine + Orthophosphate (R02102, EC 3.1.3.5). Catalysed by 5'/3'-nucleotidase: Syncc9902_1499.
  dTMP => Thymidine. dTMP + H2O <=> Thymidine + Orthophosphate (R01569, EC 3.1.3.5). Catalysed by 5'/3'-nucleotidase: Syncc9902_1499.
  dTTP => dTMP. dTTP + H2O <=> dTMP + Diphosphate (R11323, EC 3.6.1.-). Catalysed by nucleoside triphosphate pyrophosphatase: Syncc9902_1594.
  UTP => UMP. UTP + H2O <=> UMP + Diphosphate (R00662, EC 3.6.1.-). Catalysed by nucleoside triphosphate pyrophosphatase: Syncc9902_1594.
  UTP => dUTP. dUTP + Thioredoxin disulfide + H2O <=> UTP + Thioredoxin (R02023, EC 1.17.4.2). Catalysed by ribonucleotide reductase, class II: Syncc9902_1200.
  CTP => CMP. CTP + H2O <=> CMP + Diphosphate (R00515, EC 3.6.1.-). Catalysed by nucleoside triphosphate pyrophosphatase: Syncc9902_1594.
  Cytosine => Uracil. Cytosine + H2O <=> Uracil + Ammonia (R00974, EC 3.5.4.1). Catalysed by cytosine/creatinine deaminase: Syncc9902_1538.
  Cytidine => CMP. ATP + Cytidine <=> ADP + CMP (R00513, EC 2.7.1.48). Catalysed by uridine kinase: Syncc9902_1007.
  CMP => Cytidine. CMP + H2O <=> Cytidine + Orthophosphate (R00511, EC 3.1.3.5). Catalysed by 5'/3'-nucleotidase: Syncc9902_1499.
  Cytidine => CMP. UTP + Cytidine <=> UDP + CMP (R00516). Catalysed by uridine kinase: Syncc9902_1007.
  CMP <=> CDP. ATP + CMP <=> ADP + CDP (R00512, EC 2.7.4.25). Catalysed by pantoate ligase / CMP/dCMP kinase: Syncc9902_1914.
  dCDP <=> dCTP. ATP + dCDP <=> ADP + dCTP (R02326, EC 2.7.4.6). Catalysed by nucleoside-diphosphate kinase: Syncc9902_2171.
  dCMP => Deoxycytidine. dCMP + H2O <=> Deoxycytidine + Orthophosphate (R01664, EC 3.1.3.5). Catalysed by 5'/3'-nucleotidase: Syncc9902_1499.
  dCMP <=> dCDP. ATP + dCMP <=> ADP + dCDP (R01665, EC 2.7.4.25). Catalysed by pantoate ligase / CMP/dCMP kinase: Syncc9902_1914.
  2'-Deoxy-5-hydroxymethylcytidine-5'-diphosphate => 2'-Deoxy-5-hydroxymethylcytidine-5'-triphosphate. 2'-Deoxy-5-hydroxymethylcytidine-5'-diphosphate + ATP <=> 2'-Deoxy-5-hydroxymethylcytidine-5'-triphosphate + ADP (R00139, EC 2.7.4.6). Catalysed by nucleoside-diphosphate kinase: Syncc9902_2171.
  dCTP => dUTP. dCTP + H2O <=> dUTP + Ammonia (R02325, EC 3.5.4.13). Catalysed by dCTP deaminase: Syncc9902_2072.
  Cytidine => CMP. GTP + Cytidine <=> GDP + CMP (R00517, EC 2.7.1.48). Catalysed by uridine kinase: Syncc9902_1007.
  Cytidine => CMP. dATP + Cytidine <=> dADP + CMP (R01548). Catalysed by uridine kinase: Syncc9902_1007.
  Cytidine => CMP. dGTP + Cytidine <=> dGDP + CMP (R02091). Catalysed by uridine kinase: Syncc9902_1007.
  Cytidine => CMP. dCTP + Cytidine <=> dCDP + CMP (R02371). Catalysed by uridine kinase: Syncc9902_1007.
  Cytidine => CMP. dUTP + Cytidine <=> dUDP + CMP (R02372). Catalysed by uridine kinase: Syncc9902_1007.
  CTP => dCTP. dCTP + Thioredoxin disulfide + H2O <=> CTP + Thioredoxin (R02022, EC 1.17.4.2). Catalysed by ribonucleotide reductase, class II: Syncc9902_1200.
  5-Methylcytosine => Thymine. 5-Methylcytosine + H2O <=> Thymine + Ammonia (R01411, EC 3.5.4.1). Catalysed by cytosine/creatinine deaminase: Syncc9902_1538.
  3'-UMP => Uridine. 3'-UMP + H2O <=> Uridine + Orthophosphate (R01877, EC 3.1.3.6). Catalysed by 5'/3'-nucleotidase: Syncc9902_1499.
  3'-CMP => Cytidine. 3'-CMP + H2O <=> Cytidine + Orthophosphate (R02370, EC 3.1.3.6). Catalysed by 5'/3'-nucleotidase: Syncc9902_1499.

Name of this pathway: Pyrimidine metabolism - Synechococcus sp. CC9902
KEGG pathway sye00240
Class: Metabolism > Nucleotide metabolism

## Modules complete in this genome
  Pyrimidine ribonucleotide biosynthesis, UMP => UDP/UTP,CDP/CTP (M00052)
